One subsystem of output_orthofinder_from_sf301 (PaulineGHG/aucomana), a genome-scale metabolic model of an organism or community that the file does not name: 3 reactions and 5 genes.

1. ADP reductase
   ADP + a reduced thioredoxin -> dADP + an oxidized thioredoxin + H2O  (cytosol)
   Genes: (ECIAI1_2313) or (ECIAI1_2771) or (ECIAI1_2772)

2. nucleoside diphosphate kinase
   dADP + ATP -> dATP + ADP  (cytosol)
   Genes: ECIAI1_2570

3. anaerobic ribonucleoside-triphosphate reductase
   formate + ATP + H+ -> CO2 + dATP + H2O  (cytosol)
   Genes: ECIAI1_4470

Subsystem: adenosine deoxyribonucleotides de novo biosynthesis II